Cardiolipin Biosynthesis CL(15:0/17:0/i-17:0/21:0) (SMP0279434)

Organism: Mus musculus
Category: Metabolite Pathway / Metabolic

Summary:
Cardiolipin (CL) is an important component of the inner mitochondrial membrane where it constitutes about 20% of the total lipid composition. It is essential for the optimal function of numerous enzymes that are involved in mitochondrial energy metabolism (Wikipedia). Cardiolipin biosynthesis occurs mainly in the mitochondria, but there also exists an alternative synthesis route for CDP-diacylglycerol that takes place in the endoplasmic reticulum. This second route may supplement this pathway. All membrane-localized enzymes are coloured dark green in the image. First, dihydroxyacetone phosphate (or glycerone phosphate) from glycolysis is used by the cytosolic enzyme glycerol-3-phosphate dehydrogenase [NAD(+)] to synthesize sn-glycerol 3-phosphate. Second, the mitochondrial outer membrane enzyme glycerol-3-phosphate acyltransferase esterifies an acyl-group to the sn-1 position of sn-glycerol 3-phosphate to form 1-acyl-sn-glycerol 3-phosphate (lysophosphatidic acid or LPA). Third, the enzyme 1-acyl-sn-glycerol-3-phosphate acyltransferase converts LPA into phosphatidic acid (PA or 1,2-diacyl-sn-glycerol 3-phosphate) by esterifying an acyl-group to the sn-2 position of the glycerol backbone. PA is then transferred to the inner mitochondrial membrane to continue cardiolipin synthesis. Fourth, magnesium-dependent phosphatidate cytidylyltransferase catalyzes the conversion of PA into CDP-diacylglycerol. Fifth, CDP-diacylglycerol--glycerol-3-phosphate 3-phosphatidyltransferase synthesizes phosphatidylglycerophosphate (PGP). Sixth, phosphatidylglycerophosphatase and protein-tyrosine phosphatase dephosphorylates PGP to form phosphatidylglycerol (PG). Last, cardiolipin synthase catalyzes the synthesis of cardiolipin by transferring a phosphatidyl group from a second CDP-diacylglycerol to PG. It requires a divalent metal cation cofactor.

References:
PMID 3027100, PMID 3755721, PMID 3015943, PMID 1721057, PMID 16682971, PMID 16141072